One subsystem of Yersinia pestis CO92_GCF_000009065.1.seed (wupeng1998/PEAR), a genome-scale metabolic model of Yersinia pestis CO92: 15 reactions and 10 genes.
The model file names no subsystems; reactions are grouped by the subsystem or pathway that their identifiers have in BiGG, VMH, KEGG or MetaCyc, so a group may be only a fragment of its pathway.

reaction | equation | compartment | EC | gene rule | PMID
ATP:pantothenate 4'-phosphotransferase | ATP + PAN => ADP + H+ + 4-phosphopantothenate | cytosol | 2.7.1.33 | coaA | -
(R)-4'-Phosphopantothenate:L-cysteine ligase | CTP + L-Cysteine + 4-phosphopantothenate => PPi + CMP + 2 H+ + (R)-4'-Phosphopantothenoyl-L-cysteine | cytosol | 6.3.2.5 | coaBC | -
N-[(R)-4'-Phosphopantothenoyl]-L-cysteine carboxy-lyase | H+ + (R)-4'-Phosphopantothenoyl-L-cysteine => CO2 + Phosphopantetheine | cytosol | 4.1.1.36 | coaBC | -
ATP:pantetheine-4'-phosphate adenylyltransferase | ATP + Phosphopantetheine => PPi + Dephospho-CoA | cytosol | 2.7.7.3 | coaD | -
ATP:dephospho-CoA 3'-phosphotransferase | ATP + Dephospho-CoA => ADP + CoA + H+ | cytosol | 2.7.1.24 | coaE | -
(R)-4'-Phosphopantothenate:L-cysteine ligase | ATP + L-Cysteine + 4-phosphopantothenate => PPi + AMP + 2 H+ + (R)-4'-Phosphopantothenoyl-L-cysteine | cytosol | 6.3.2.5, 6.3.2.51 | coaBC | -
(R)-Pantoate:NADP+ 2-oxidoreductase | NADP + Pantoate <=> NADPH + H+ + 2-Dehydropantoate | cytosol | 1.1.1.169 | panE | -
5,10-Methylenetetrahydrofolate:3-methyl-2-oxobutanoate hydroxymethyltransferase | H2O + 3-Methyl-2-oxobutanoate + 5-10-Methylenetetrahydrofolate <=> Tetrahydrofolate + 2-Dehydropantoate | cytosol | 2.1.2.11 | panB | -
ATP:pantothenate 4'-phosphotransferase | ATP + Pantetheine => ADP + H+ + Phosphopantetheine | cytosol | 2.7.1.33, 2.7.1.34 | coaA | -
2,3-Dihydroxy-3-methylbutanoate:NADP+ oxidoreductase (isomerizing) | NADPH + H+ + ALCTT <=> NADP + 2,3-Dihydroxy-isovalerate | cytosol | 1.1.1.86 | ilvC | -
2,3-Dihydroxy-3-methylbutanoate hydro-lyase | 2,3-Dihydroxy-isovalerate => H2O + 3-Methyl-2-oxobutanoate | cytosol | 4.2.1.9 | ilvD | -
ATP:(R)-pantoate 4-phosphotransferase | ATP + Pantoate => ADP + H+ + (2R)-2-hydroxy-3,3-dimethyl-4-(phosphonatooxy)butanoate | cytosol | 2.7.1.169 | - | -
(R)-4-phosphopantoate:beta-alanine ligase (AMP-forming) | (2R)-2-hydroxy-3,3-dimethyl-4-(phosphonatooxy)butanoate + ATP + beta-Alanine => PPi + AMP + 2 H+ + 4-phosphopantothenate | cytosol | 6.3.2.36 | - | -
[Acyl-carrier-protein] 4'-pantetheine-phosphohydrolase | H2O + ACP => 2 H+ + Phosphopantetheine + apo-ACP | cytosol | 3.1.4.14 | YPO_RS16900 | -
CoA:apo-[acyl-carrier-protein] pantetheinephosphotransferase | CoA + apo-ACP <=> Adenosine 3-5-bisphosphate + ACP | cytosol | 2.7.8.-, 2.7.8.7 | acpS | -

Subsystem: Pantothenate and CoA biosynthesis